Reactions with no subsystem in Escherichia coli str. K-12 substr. MG1655 (part 133 of 165)
Subsystem of Merged_Matrix_Aarash_Sampling (opencobra/cobratoolbox), a genome-scale metabolic model of Escherichia coli str. K-12 substr. MG1655. It holds 21493 reactions and 207 genes.

reaction | equation | compartment | EC | gene rule | PMID
b4258_mRNA_degr1 | Orn_dim + 714 ATP C10H12N5O13P3 + b4258_mRNA_2 + degradosome + 714 H2O ⇌ 714 ADP C10H12N5O10P2 + b4258_mRNA_2_degr + 714 H+ + 714 Phosphate | several | - | - | -
b4258_mRNA_degr2 | b4258_mRNA_2_degr + 2855 H2O → Orn_dim_inact + 707 AMP C10H12N5O7P + ATP C10H12N5O13P3 + 759 CMP C9H12N3O8P + degradosome_inact + 800 GMP C10H12N5O8P + 2855 H+ + 589 UMP C9H11N2O9P | several | - | - | -
b4292_CONV2 | b4292_mRNA_2 → b4292_mRNA_1 | several | - | - | -
b4292_mRNA_degr1 | Orn_dim + 237 ATP C10H12N5O13P3 + b4292_mRNA_2 + degradosome + 237 H2O ⇌ 237 ADP C10H12N5O10P2 + b4292_mRNA_2_degr + 237 H+ + 237 Phosphate | several | - | - | -
b4292_mRNA_degr2 | b4292_mRNA_2_degr + 949 H2O → Orn_dim_inact + 205 AMP C10H12N5O7P + 286 CMP C9H12N3O8P + degradosome_inact + 276 GMP C10H12N5O8P + 949 H+ + 183 UMP C9H11N2O9P | several | - | - | -
b4371_fold_KJE_2 | GrpE_dim + b4371_m_DnaKJ_complex + H2O → DnaJ_dim_inact + RsmC_DnaK_GrpE_complex + ADP C10H12N5O10P2 + H+ + Phosphate | several | - | - | -
b4371_fold_KJE_3 | RsmC_DnaK_GrpE_complex + ATP C10H12N5O13P3 → DnaK_mono.ATP_inact + GrpE_dim_inact + RsmC_mono | several | - | - | -
b4375_fold_KJE_2 | GrpE_dim + b4375_m_DnaKJ_complex + H2O → DnaJ_dim_inact + PrfC_DnaK_GrpE_complex + ADP C10H12N5O10P2 + H+ + Phosphate | several | - | - | -
b4375_fold_KJE_3 | PrfC_DnaK_GrpE_complex + ATP C10H12N5O13P3 → DnaK_mono.ATP_inact + GrpE_dim_inact + PrfC_mono | several | - | - | -
pheU_to_phe1 | pheU_tRNA → phe1_tRNA | several | - | - | -
pheV_to_phe1 | pheV_tRNA → phe1_tRNA | several | - | - | -
proK_to_pro1 | proK_tRNA → pro1_tRNA | several | - | - | -
tl_term_b0339_6_rib_RF2_1 | 6 RF2_mono + 6 RF3_mono.GDP + 6 Rrf_mono + rib_70_elo2_b0339_6_cplx ⇌ tl_term_b0339_6_rib_cplx2 | several | - | - | -
tl_term_b0339_6_rib_RF2_2 | 6 GTP C10H12N5O14P3 + 12 H2O + tl_term_b0339_6_rib_cplx2 → 6 EF-G.GDP + 6 EF-Tu.GDP + 6 RF2_mono_inact + 6 RF3_mono.GDP_inact + 6 Rrf_mono_inact + 6 ala1_tRNA + 6 b0339 [aa] + b0339_mRNA_2 + 6 GDP C10H12N5O11P2 + 18 H+ + 18 Phosphate + 6 rib_70 | several | - | - | -
tl_term_b0340_1_rib1 | RF1_mono + RF3_mono.GDP + Rrf_mono + rib_70_elo2_b0340_1_cplx ⇌ tl_term_b0340_1_rib_cplx | several | - | - | -
tl_term_b0340_1_rib2 | GTP C10H12N5O14P3 + 2 H2O + tl_term_b0340_1_rib_cplx → EF-G.GDP + EF-Tu.GDP + RF1_mono_inact + RF3_mono.GDP_inact + Rrf_mono_inact + b0340 [aa] + b0340_mRNA_2 + GDP C10H12N5O11P2 + 3 H+ + phe1_tRNA + 3 Phosphate + rib_70 | several | - | - | -
b0340_CONV2 | b0340_mRNA_2 → b0340_mRNA_1 | several | - | - | -
tl_term_b0340_4_rib1 | 4 RF1_mono + 4 RF3_mono.GDP + 4 Rrf_mono + rib_70_elo2_b0340_4_cplx ⇌ tl_term_b0340_4_rib_cplx | several | - | - | -
tl_term_b0340_4_rib2 | 4 GTP C10H12N5O14P3 + 8 H2O + tl_term_b0340_4_rib_cplx → 4 EF-G.GDP + 4 EF-Tu.GDP + 4 RF1_mono_inact + 4 RF3_mono.GDP_inact + 4 Rrf_mono_inact + 4 b0340 [aa] + b0340_mRNA_2 + 4 GDP C10H12N5O11P2 + 12 H+ + 4 phe1_tRNA + 12 Phosphate + 4 rib_70 | several | - | - | -
tl_term_b0340_9_rib1 | 9 RF1_mono + 9 RF3_mono.GDP + 9 Rrf_mono + rib_70_elo2_b0340_9_cplx ⇌ tl_term_b0340_9_rib_cplx | several | - | - | -
tl_term_b0340_9_rib2 | 9 GTP C10H12N5O14P3 + 18 H2O + tl_term_b0340_9_rib_cplx → 9 EF-G.GDP + 9 EF-Tu.GDP + 9 RF1_mono_inact + 9 RF3_mono.GDP_inact + 9 Rrf_mono_inact + 9 b0340 [aa] + b0340_mRNA_2 + 9 GDP C10H12N5O11P2 + 27 H+ + 9 phe1_tRNA + 27 Phosphate + 9 rib_70 | several | - | - | -
tl_term_b0341_11_rib1 | 11 RF1_mono + 11 RF3_mono.GDP + 11 Rrf_mono + rib_70_elo2_b0341_11_cplx ⇌ tl_term_b0341_11_rib_cplx | several | - | - | -
tl_term_b0341_11_rib2 | 11 GTP C10H12N5O14P3 + 22 H2O + tl_term_b0341_11_rib_cplx → 11 EF-G.GDP + 11 EF-Tu.GDP + 11 RF1_mono_inact + 11 RF3_mono.GDP_inact + 11 Rrf_mono_inact + 11 ala1_tRNA + 11 b0341 [aa] + b0341_mRNA_2 + 11 GDP C10H12N5O11P2 + 33 H+ + 33 Phosphate + 11 rib_70 | several | - | - | -
b0341_CONV2 | b0341_mRNA_2 → b0341_mRNA_1 | several | - | - | -
tl_term_b0341_1_rib1 | RF1_mono + RF3_mono.GDP + Rrf_mono + rib_70_elo2_b0341_1_cplx ⇌ tl_term_b0341_1_rib_cplx | several | - | - | -
tl_term_b0341_1_rib2 | GTP C10H12N5O14P3 + 2 H2O + tl_term_b0341_1_rib_cplx → EF-G.GDP + EF-Tu.GDP + RF1_mono_inact + RF3_mono.GDP_inact + Rrf_mono_inact + ala1_tRNA + b0341 [aa] + b0341_mRNA_2 + GDP C10H12N5O11P2 + 3 H+ + 3 Phosphate + rib_70 | several | - | - | -
tl_term_b0341_22_rib1 | 22 RF1_mono + 22 RF3_mono.GDP + 22 Rrf_mono + rib_70_elo2_b0341_22_cplx ⇌ tl_term_b0341_22_rib_cplx | several | - | - | -
tl_term_b0341_22_rib2 | 22 GTP C10H12N5O14P3 + 44 H2O + tl_term_b0341_22_rib_cplx → 22 EF-G.GDP + 22 EF-Tu.GDP + 22 RF1_mono_inact + 22 RF3_mono.GDP_inact + 22 Rrf_mono_inact + 22 ala1_tRNA + 22 b0341 [aa] + b0341_mRNA_2 + 22 GDP C10H12N5O11P2 + 66 H+ + 66 Phosphate + 22 rib_70 | several | - | - | -
tl_term_b0386_15_rib1 | 15 RF1_mono + 15 RF3_mono.GDP + 15 Rrf_mono + rib_70_elo2_b0386_15_cplx ⇌ tl_term_b0386_15_rib_cplx | several | - | - | -
tl_term_b0386_15_rib2 | 15 GTP C10H12N5O14P3 + 30 H2O + tl_term_b0386_15_rib_cplx → 15 EF-G.GDP + 15 EF-Tu.GDP + 15 RF1_mono_inact + 15 RF3_mono.GDP_inact + 15 Rrf_mono_inact + 15 b0386 [aa] + b0386_mRNA_2 + 15 GDP C10H12N5O11P2 + 45 H+ + 45 Phosphate + 15 rib_70 + 15 ser1_tRNA | several | - | - | -
b0386_CONV2 | b0386_mRNA_2 → b0386_mRNA_1 | several | - | - | -
tl_term_b0386_1_rib1 | RF1_mono + RF3_mono.GDP + Rrf_mono + rib_70_elo2_b0386_1_cplx ⇌ tl_term_b0386_1_rib_cplx | several | - | - | -
tl_term_b0386_1_rib2 | GTP C10H12N5O14P3 + 2 H2O + tl_term_b0386_1_rib_cplx → EF-G.GDP + EF-Tu.GDP + RF1_mono_inact + RF3_mono.GDP_inact + Rrf_mono_inact + b0386 [aa] + b0386_mRNA_2 + GDP C10H12N5O11P2 + 3 H+ + 3 Phosphate + rib_70 + ser1_tRNA | several | - | - | -
tl_term_b0386_7_rib1 | 7 RF1_mono + 7 RF3_mono.GDP + 7 Rrf_mono + rib_70_elo2_b0386_7_cplx ⇌ tl_term_b0386_7_rib_cplx | several | - | - | -
tl_term_b0386_7_rib2 | 7 GTP C10H12N5O14P3 + 14 H2O + tl_term_b0386_7_rib_cplx → 7 EF-G.GDP + 7 EF-Tu.GDP + 7 RF1_mono_inact + 7 RF3_mono.GDP_inact + 7 Rrf_mono_inact + 7 b0386 [aa] + b0386_mRNA_2 + 7 GDP C10H12N5O11P2 + 21 H+ + 21 Phosphate + 7 rib_70 + 7 ser1_tRNA | several | - | - | -
tl_term_b0388_10_rib1 | 10 RF1_mono + 10 RF3_mono.GDP + 10 Rrf_mono + rib_70_elo2_b0388_10_cplx ⇌ tl_term_b0388_10_rib_cplx | several | - | - | -
tl_term_b0388_10_rib2 | 10 GTP C10H12N5O14P3 + 20 H2O + tl_term_b0388_10_rib_cplx → 10 EF-G.GDP + 10 EF-Tu.GDP + 10 RF1_mono_inact + 10 RF3_mono.GDP_inact + 10 Rrf_mono_inact + 10 b0388 [aa] + b0388_mRNA_2 + 10 cysT_tRNA + 10 GDP C10H12N5O11P2 + 30 H+ + 30 Phosphate + 10 rib_70 | several | - | - | -
b0388_CONV2 | b0388_mRNA_2 → b0388_mRNA_1 | several | - | - | -
tl_term_b0388_1_rib1 | RF1_mono + RF3_mono.GDP + Rrf_mono + rib_70_elo2_b0388_1_cplx ⇌ tl_term_b0388_1_rib_cplx | several | - | - | -
tl_term_b0388_1_rib2 | GTP C10H12N5O14P3 + 2 H2O + tl_term_b0388_1_rib_cplx → EF-G.GDP + EF-Tu.GDP + RF1_mono_inact + RF3_mono.GDP_inact + Rrf_mono_inact + b0388 [aa] + b0388_mRNA_2 + cysT_tRNA + GDP C10H12N5O11P2 + 3 H+ + 3 Phosphate + rib_70 | several | - | - | -
tl_term_b0388_5_rib1 | 5 RF1_mono + 5 RF3_mono.GDP + 5 Rrf_mono + rib_70_elo2_b0388_5_cplx ⇌ tl_term_b0388_5_rib_cplx | several | - | - | -
tl_term_b0388_5_rib2 | 5 GTP C10H12N5O14P3 + 10 H2O + tl_term_b0388_5_rib_cplx → 5 EF-G.GDP + 5 EF-Tu.GDP + 5 RF1_mono_inact + 5 RF3_mono.GDP_inact + 5 Rrf_mono_inact + 5 b0388 [aa] + b0388_mRNA_2 + 5 cysT_tRNA + 5 GDP C10H12N5O11P2 + 15 H+ + 15 Phosphate + 5 rib_70 | several | - | - | -
tl_term_b0389_1_rib1 | RF1_mono + RF3_mono.GDP + Rrf_mono + rib_70_elo2_b0389_1_cplx ⇌ tl_term_b0389_1_rib_cplx | several | - | - | -
tl_term_b0389_1_rib2 | GTP C10H12N5O14P3 + 2 H2O + tl_term_b0389_1_rib_cplx → EF-G.GDP + EF-Tu.GDP + RF1_mono_inact + RF3_mono.GDP_inact + Rrf_mono_inact + b0389 [aa] + b0389_mRNA_2 + GDP C10H12N5O11P2 + glu1_tRNA + 3 H+ + 3 Phosphate + rib_70 | several | - | - | -
b0389_CONV2 | b0389_mRNA_2 → b0389_mRNA_1 | several | - | - | -
tl_term_b0389_3_rib1 | 3 RF1_mono + 3 RF3_mono.GDP + 3 Rrf_mono + rib_70_elo2_b0389_3_cplx ⇌ tl_term_b0389_3_rib_cplx | several | - | - | -
tl_term_b0389_3_rib2 | 3 GTP C10H12N5O14P3 + 6 H2O + tl_term_b0389_3_rib_cplx → 3 EF-G.GDP + 3 EF-Tu.GDP + 3 RF1_mono_inact + 3 RF3_mono.GDP_inact + 3 Rrf_mono_inact + 3 b0389 [aa] + b0389_mRNA_2 + 3 GDP C10H12N5O11P2 + 3 glu1_tRNA + 9 H+ + 9 Phosphate + 3 rib_70 | several | - | - | -
tl_term_b0390_13_rib1 | 13 RF1_mono + 13 RF3_mono.GDP + 13 Rrf_mono + rib_70_elo2_b0390_13_cplx ⇌ tl_term_b0390_13_rib_cplx | several | - | - | -
tl_term_b0390_13_rib2 | 13 GTP C10H12N5O14P3 + 26 H2O + tl_term_b0390_13_rib_cplx → 13 EF-G.GDP + 13 EF-Tu.GDP + 13 RF1_mono_inact + 13 RF3_mono.GDP_inact + 13 Rrf_mono_inact + 13 b0390 [aa] + b0390_mRNA_2 + 13 GDP C10H12N5O11P2 + 39 H+ + 39 Phosphate + 13 rib_70 + 13 val1_tRNA | several | - | - | -
b0390_CONV2 | b0390_mRNA_2 → b0390_mRNA_1 | several | - | - | -
tl_term_b0390_13_rib_RF2_1 | 13 RF2_mono + 13 RF3_mono.GDP + 13 Rrf_mono + rib_70_elo2_b0390_13_cplx ⇌ tl_term_b0390_13_rib_cplx2 | several | - | - | -
tl_term_b0390_13_rib_RF2_2 | 13 GTP C10H12N5O14P3 + 26 H2O + tl_term_b0390_13_rib_cplx2 → 13 EF-G.GDP + 13 EF-Tu.GDP + 13 RF2_mono_inact + 13 RF3_mono.GDP_inact + 13 Rrf_mono_inact + 13 b0390 [aa] + b0390_mRNA_2 + 13 GDP C10H12N5O11P2 + 39 H+ + 39 Phosphate + 13 rib_70 + 13 val1_tRNA | several | - | - | -
tl_term_b0390_1_rib1 | RF1_mono + RF3_mono.GDP + Rrf_mono + rib_70_elo2_b0390_1_cplx ⇌ tl_term_b0390_1_rib_cplx | several | - | - | -
tl_term_b0390_1_rib2 | GTP C10H12N5O14P3 + 2 H2O + tl_term_b0390_1_rib_cplx → EF-G.GDP + EF-Tu.GDP + RF1_mono_inact + RF3_mono.GDP_inact + Rrf_mono_inact + b0390 [aa] + b0390_mRNA_2 + GDP C10H12N5O11P2 + 3 H+ + 3 Phosphate + rib_70 + val1_tRNA | several | - | - | -
tl_term_b0390_1_rib_RF2_1 | RF2_mono + RF3_mono.GDP + Rrf_mono + rib_70_elo2_b0390_1_cplx ⇌ tl_term_b0390_1_rib_cplx2 | several | - | - | -
tl_term_b0390_1_rib_RF2_2 | GTP C10H12N5O14P3 + 2 H2O + tl_term_b0390_1_rib_cplx2 → EF-G.GDP + EF-Tu.GDP + RF2_mono_inact + RF3_mono.GDP_inact + Rrf_mono_inact + b0390 [aa] + b0390_mRNA_2 + GDP C10H12N5O11P2 + 3 H+ + 3 Phosphate + rib_70 + val1_tRNA | several | - | - | -
tl_term_b0390_6_rib1 | 6 RF1_mono + 6 RF3_mono.GDP + 6 Rrf_mono + rib_70_elo2_b0390_6_cplx ⇌ tl_term_b0390_6_rib_cplx | several | - | - | -
tl_term_b0390_6_rib2 | 6 GTP C10H12N5O14P3 + 12 H2O + tl_term_b0390_6_rib_cplx → 6 EF-G.GDP + 6 EF-Tu.GDP + 6 RF1_mono_inact + 6 RF3_mono.GDP_inact + 6 Rrf_mono_inact + 6 b0390 [aa] + b0390_mRNA_2 + 6 GDP C10H12N5O11P2 + 18 H+ + 18 Phosphate + 6 rib_70 + 6 val1_tRNA | several | - | - | -
tl_term_b0390_6_rib_RF2_1 | 6 RF2_mono + 6 RF3_mono.GDP + 6 Rrf_mono + rib_70_elo2_b0390_6_cplx ⇌ tl_term_b0390_6_rib_cplx2 | several | - | - | -
tl_term_b0390_6_rib_RF2_2 | 6 GTP C10H12N5O14P3 + 12 H2O + tl_term_b0390_6_rib_cplx2 → 6 EF-G.GDP + 6 EF-Tu.GDP + 6 RF2_mono_inact + 6 RF3_mono.GDP_inact + 6 Rrf_mono_inact + 6 b0390 [aa] + b0390_mRNA_2 + 6 GDP C10H12N5O11P2 + 18 H+ + 18 Phosphate + 6 rib_70 + 6 val1_tRNA | several | - | - | -
tl_term_b0405_10_rib1 | 10 RF1_mono + 10 RF3_mono.GDP + 10 Rrf_mono + rib_70_elo2_b0405_10_cplx ⇌ tl_term_b0405_10_rib_cplx | several | - | - | -
tl_term_b0405_10_rib2 | 10 GTP C10H12N5O14P3 + 20 H2O + tl_term_b0405_10_rib_cplx → 10 EF-G.GDP + 10 EF-Tu.GDP + 10 RF1_mono_inact + 10 RF3_mono.GDP_inact + 10 Rrf_mono_inact + 10 b0405 [aa] + b0405_mRNA_2 + 10 GDP C10H12N5O11P2 + 10 glu1_tRNA + 30 H+ + 30 Phosphate + 10 rib_70 | several | - | - | -
tl_term_b0405_10_rib_RF2_1 | 10 RF2_mono + 10 RF3_mono.GDP + 10 Rrf_mono + rib_70_elo2_b0405_10_cplx ⇌ tl_term_b0405_10_rib_cplx2 | several | - | - | -
tl_term_b0405_10_rib_RF2_2 | 10 GTP C10H12N5O14P3 + 20 H2O + tl_term_b0405_10_rib_cplx2 → 10 EF-G.GDP + 10 EF-Tu.GDP + 10 RF2_mono_inact + 10 RF3_mono.GDP_inact + 10 Rrf_mono_inact + 10 b0405 [aa] + b0405_mRNA_2 + 10 GDP C10H12N5O11P2 + 10 glu1_tRNA + 30 H+ + 30 Phosphate + 10 rib_70 | several | - | - | -
tl_term_b0405_1_rib1 | RF1_mono + RF3_mono.GDP + Rrf_mono + rib_70_elo2_b0405_1_cplx ⇌ tl_term_b0405_1_rib_cplx | several | - | - | -
tl_term_b0405_1_rib2 | GTP C10H12N5O14P3 + 2 H2O + tl_term_b0405_1_rib_cplx → EF-G.GDP + EF-Tu.GDP + RF1_mono_inact + RF3_mono.GDP_inact + Rrf_mono_inact + b0405 [aa] + b0405_mRNA_2 + GDP C10H12N5O11P2 + glu1_tRNA + 3 H+ + 3 Phosphate + rib_70 | several | - | - | -
tl_term_b0405_1_rib_RF2_1 | RF2_mono + RF3_mono.GDP + Rrf_mono + rib_70_elo2_b0405_1_cplx ⇌ tl_term_b0405_1_rib_cplx2 | several | - | - | -
tl_term_b0405_1_rib_RF2_2 | GTP C10H12N5O14P3 + 2 H2O + tl_term_b0405_1_rib_cplx2 → EF-G.GDP + EF-Tu.GDP + RF2_mono_inact + RF3_mono.GDP_inact + Rrf_mono_inact + b0405 [aa] + b0405_mRNA_2 + GDP C10H12N5O11P2 + glu1_tRNA + 3 H+ + 3 Phosphate + rib_70 | several | - | - | -
tl_term_b0405_20_rib1 | 20 RF1_mono + 20 RF3_mono.GDP + 20 Rrf_mono + rib_70_elo2_b0405_20_cplx ⇌ tl_term_b0405_20_rib_cplx | several | - | - | -
tl_term_b0405_20_rib2 | 20 GTP C10H12N5O14P3 + 40 H2O + tl_term_b0405_20_rib_cplx → 20 EF-G.GDP + 20 EF-Tu.GDP + 20 RF1_mono_inact + 20 RF3_mono.GDP_inact + 20 Rrf_mono_inact + 20 b0405 [aa] + b0405_mRNA_2 + 20 GDP C10H12N5O11P2 + 20 glu1_tRNA + 60 H+ + 60 Phosphate + 20 rib_70 | several | - | - | -
tl_term_b0405_20_rib_RF2_1 | 20 RF2_mono + 20 RF3_mono.GDP + 20 Rrf_mono + rib_70_elo2_b0405_20_cplx ⇌ tl_term_b0405_20_rib_cplx2 | several | - | - | -
tl_term_b0405_20_rib_RF2_2 | 20 GTP C10H12N5O14P3 + 40 H2O + tl_term_b0405_20_rib_cplx2 → 20 EF-G.GDP + 20 EF-Tu.GDP + 20 RF2_mono_inact + 20 RF3_mono.GDP_inact + 20 Rrf_mono_inact + 20 b0405 [aa] + b0405_mRNA_2 + 20 GDP C10H12N5O11P2 + 20 glu1_tRNA + 60 H+ + 60 Phosphate + 20 rib_70 | several | - | - | -
tl_term_b0406_11_rib1 | 11 RF1_mono + 11 RF3_mono.GDP + 11 Rrf_mono + rib_70_elo2_b0406_11_cplx ⇌ tl_term_b0406_11_rib_cplx | several | - | - | -
tl_term_b0406_11_rib2 | 11 GTP C10H12N5O14P3 + 22 H2O + tl_term_b0406_11_rib_cplx → 11 EF-G.GDP + 11 EF-Tu.GDP + 11 RF1_mono_inact + 11 RF3_mono.GDP_inact + 11 Rrf_mono_inact + 11 asp1_tRNA + 11 b0406 [aa] + b0406_mRNA_2 + 11 GDP C10H12N5O11P2 + 33 H+ + 33 Phosphate + 11 rib_70 | several | - | - | -
tl_term_b0406_11_rib_RF2_1 | 11 RF2_mono + 11 RF3_mono.GDP + 11 Rrf_mono + rib_70_elo2_b0406_11_cplx ⇌ tl_term_b0406_11_rib_cplx2 | several | - | - | -
tl_term_b0406_11_rib_RF2_2 | 11 GTP C10H12N5O14P3 + 22 H2O + tl_term_b0406_11_rib_cplx2 → 11 EF-G.GDP + 11 EF-Tu.GDP + 11 RF2_mono_inact + 11 RF3_mono.GDP_inact + 11 Rrf_mono_inact + 11 asp1_tRNA + 11 b0406 [aa] + b0406_mRNA_2 + 11 GDP C10H12N5O11P2 + 33 H+ + 33 Phosphate + 11 rib_70 | several | - | - | -
tl_term_b0406_1_rib1 | RF1_mono + RF3_mono.GDP + Rrf_mono + rib_70_elo2_b0406_1_cplx ⇌ tl_term_b0406_1_rib_cplx | several | - | - | -
tl_term_b0406_1_rib2 | GTP C10H12N5O14P3 + 2 H2O + tl_term_b0406_1_rib_cplx → EF-G.GDP + EF-Tu.GDP + RF1_mono_inact + RF3_mono.GDP_inact + Rrf_mono_inact + asp1_tRNA + b0406 [aa] + b0406_mRNA_2 + GDP C10H12N5O11P2 + 3 H+ + 3 Phosphate + rib_70 | several | - | - | -
tl_term_b0406_1_rib_RF2_1 | RF2_mono + RF3_mono.GDP + Rrf_mono + rib_70_elo2_b0406_1_cplx ⇌ tl_term_b0406_1_rib_cplx2 | several | - | - | -
tl_term_b0406_1_rib_RF2_2 | GTP C10H12N5O14P3 + 2 H2O + tl_term_b0406_1_rib_cplx2 → EF-G.GDP + EF-Tu.GDP + RF2_mono_inact + RF3_mono.GDP_inact + Rrf_mono_inact + asp1_tRNA + b0406 [aa] + b0406_mRNA_2 + GDP C10H12N5O11P2 + 3 H+ + 3 Phosphate + rib_70 | several | - | - | -
tl_term_b0406_22_rib1 | 22 RF1_mono + 22 RF3_mono.GDP + 22 Rrf_mono + rib_70_elo2_b0406_22_cplx ⇌ tl_term_b0406_22_rib_cplx | several | - | - | -
tl_term_b0406_22_rib2 | 22 GTP C10H12N5O14P3 + 44 H2O + tl_term_b0406_22_rib_cplx → 22 EF-G.GDP + 22 EF-Tu.GDP + 22 RF1_mono_inact + 22 RF3_mono.GDP_inact + 22 Rrf_mono_inact + 22 asp1_tRNA + 22 b0406 [aa] + b0406_mRNA_2 + 22 GDP C10H12N5O11P2 + 66 H+ + 66 Phosphate + 22 rib_70 | several | - | - | -
tl_term_b0406_22_rib_RF2_1 | 22 RF2_mono + 22 RF3_mono.GDP + 22 Rrf_mono + rib_70_elo2_b0406_22_cplx ⇌ tl_term_b0406_22_rib_cplx2 | several | - | - | -
tl_term_b0406_22_rib_RF2_2 | 22 GTP C10H12N5O14P3 + 44 H2O + tl_term_b0406_22_rib_cplx2 → 22 EF-G.GDP + 22 EF-Tu.GDP + 22 RF2_mono_inact + 22 RF3_mono.GDP_inact + 22 Rrf_mono_inact + 22 asp1_tRNA + 22 b0406 [aa] + b0406_mRNA_2 + 22 GDP C10H12N5O11P2 + 66 H+ + 66 Phosphate + 22 rib_70 | several | - | - | -
tl_term_b0407_1_rib1 | RF1_mono + RF3_mono.GDP + Rrf_mono + rib_70_elo2_b0407_1_cplx ⇌ tl_term_b0407_1_rib_cplx | several | - | - | -
tl_term_b0407_1_rib2 | GTP C10H12N5O14P3 + 2 H2O + tl_term_b0407_1_rib_cplx → EF-G.GDP + EF-Tu.GDP + RF1_mono_inact + RF3_mono.GDP_inact + Rrf_mono_inact + b0407 [aa] + b0407_mRNA_2 + GDP C10H12N5O11P2 + 3 H+ + leu1_tRNA + 3 Phosphate + rib_70 | several | - | - | -
tl_term_b0407_1_rib_RF2_1 | RF2_mono + RF3_mono.GDP + Rrf_mono + rib_70_elo2_b0407_1_cplx ⇌ tl_term_b0407_1_rib_cplx2 | several | - | - | -
tl_term_b0407_1_rib_RF2_2 | GTP C10H12N5O14P3 + 2 H2O + tl_term_b0407_1_rib_cplx2 → EF-G.GDP + EF-Tu.GDP + RF2_mono_inact + RF3_mono.GDP_inact + Rrf_mono_inact + b0407 [aa] + b0407_mRNA_2 + GDP C10H12N5O11P2 + 3 H+ + leu1_tRNA + 3 Phosphate + rib_70 | several | - | - | -
tl_term_b0407_3_rib1 | 3 RF1_mono + 3 RF3_mono.GDP + 3 Rrf_mono + rib_70_elo2_b0407_3_cplx ⇌ tl_term_b0407_3_rib_cplx | several | - | - | -
tl_term_b0407_3_rib2 | 3 GTP C10H12N5O14P3 + 6 H2O + tl_term_b0407_3_rib_cplx → 3 EF-G.GDP + 3 EF-Tu.GDP + 3 RF1_mono_inact + 3 RF3_mono.GDP_inact + 3 Rrf_mono_inact + 3 b0407 [aa] + b0407_mRNA_2 + 3 GDP C10H12N5O11P2 + 9 H+ + 3 leu1_tRNA + 9 Phosphate + 3 rib_70 | several | - | - | -
tl_term_b0407_3_rib_RF2_1 | 3 RF2_mono + 3 RF3_mono.GDP + 3 Rrf_mono + rib_70_elo2_b0407_3_cplx ⇌ tl_term_b0407_3_rib_cplx2 | several | - | - | -
tl_term_b0407_3_rib_RF2_2 | 3 GTP C10H12N5O14P3 + 6 H2O + tl_term_b0407_3_rib_cplx2 → 3 EF-G.GDP + 3 EF-Tu.GDP + 3 RF2_mono_inact + 3 RF3_mono.GDP_inact + 3 Rrf_mono_inact + 3 b0407 [aa] + b0407_mRNA_2 + 3 GDP C10H12N5O11P2 + 9 H+ + 3 leu1_tRNA + 9 Phosphate + 3 rib_70 | several | - | - | -
tl_term_b0407_6_rib1 | 6 RF1_mono + 6 RF3_mono.GDP + 6 Rrf_mono + rib_70_elo2_b0407_6_cplx ⇌ tl_term_b0407_6_rib_cplx | several | - | - | -
tl_term_b0407_6_rib2 | 6 GTP C10H12N5O14P3 + 12 H2O + tl_term_b0407_6_rib_cplx → 6 EF-G.GDP + 6 EF-Tu.GDP + 6 RF1_mono_inact + 6 RF3_mono.GDP_inact + 6 Rrf_mono_inact + 6 b0407 [aa] + b0407_mRNA_2 + 6 GDP C10H12N5O11P2 + 18 H+ + 6 leu1_tRNA + 18 Phosphate + 6 rib_70 | several | - | - | -
tl_term_b0407_6_rib_RF2_1 | 6 RF2_mono + 6 RF3_mono.GDP + 6 Rrf_mono + rib_70_elo2_b0407_6_cplx ⇌ tl_term_b0407_6_rib_cplx2 | several | - | - | -
tl_term_b0407_6_rib_RF2_2 | 6 GTP C10H12N5O14P3 + 12 H2O + tl_term_b0407_6_rib_cplx2 → 6 EF-G.GDP + 6 EF-Tu.GDP + 6 RF2_mono_inact + 6 RF3_mono.GDP_inact + 6 Rrf_mono_inact + 6 b0407 [aa] + b0407_mRNA_2 + 6 GDP C10H12N5O11P2 + 18 H+ + 6 leu1_tRNA + 18 Phosphate + 6 rib_70 | several | - | - | -
tl_term_b0413_1_rib1 | RF1_mono + RF3_mono.GDP + Rrf_mono + rib_70_elo2_b0413_1_cplx ⇌ tl_term_b0413_1_rib_cplx | several | - | - | -
tl_term_b0413_1_rib2 | GTP C10H12N5O14P3 + 2 H2O + tl_term_b0413_1_rib_cplx → EF-G.GDP + EF-Tu.GDP + RF1_mono_inact + RF3_mono.GDP_inact + Rrf_mono_inact + asp1_tRNA + b0413 [aa] + b0413_mRNA_2 + GDP C10H12N5O11P2 + 3 H+ + 3 Phosphate + rib_70 | several | - | - | -
tl_term_b0413_1_rib_RF2_1 | RF2_mono + RF3_mono.GDP + Rrf_mono + rib_70_elo2_b0413_1_cplx ⇌ tl_term_b0413_1_rib_cplx2 | several | - | - | -
tl_term_b0413_1_rib_RF2_2 | GTP C10H12N5O14P3 + 2 H2O + tl_term_b0413_1_rib_cplx2 → EF-G.GDP + EF-Tu.GDP + RF2_mono_inact + RF3_mono.GDP_inact + Rrf_mono_inact + asp1_tRNA + b0413 [aa] + b0413_mRNA_2 + GDP C10H12N5O11P2 + 3 H+ + 3 Phosphate + rib_70 | several | - | - | -
tl_term_b0413_4_rib1 | 4 RF1_mono + 4 RF3_mono.GDP + 4 Rrf_mono + rib_70_elo2_b0413_4_cplx ⇌ tl_term_b0413_4_rib_cplx | several | - | - | -
tl_term_b0413_4_rib2 | 4 GTP C10H12N5O14P3 + 8 H2O + tl_term_b0413_4_rib_cplx → 4 EF-G.GDP + 4 EF-Tu.GDP + 4 RF1_mono_inact + 4 RF3_mono.GDP_inact + 4 Rrf_mono_inact + 4 asp1_tRNA + 4 b0413 [aa] + b0413_mRNA_2 + 4 GDP C10H12N5O11P2 + 12 H+ + 12 Phosphate + 4 rib_70 | several | - | - | -
tl_term_b0413_4_rib_RF2_1 | 4 RF2_mono + 4 RF3_mono.GDP + 4 Rrf_mono + rib_70_elo2_b0413_4_cplx ⇌ tl_term_b0413_4_rib_cplx2 | several | - | - | -
tl_term_b0413_4_rib_RF2_2 | 4 GTP C10H12N5O14P3 + 8 H2O + tl_term_b0413_4_rib_cplx2 → 4 EF-G.GDP + 4 EF-Tu.GDP + 4 RF2_mono_inact + 4 RF3_mono.GDP_inact + 4 Rrf_mono_inact + 4 asp1_tRNA + 4 b0413 [aa] + b0413_mRNA_2 + 4 GDP C10H12N5O11P2 + 12 H+ + 12 Phosphate + 4 rib_70 | several | - | - | -
tl_term_b0413_8_rib1 | 8 RF1_mono + 8 RF3_mono.GDP + 8 Rrf_mono + rib_70_elo2_b0413_8_cplx ⇌ tl_term_b0413_8_rib_cplx | several | - | - | -
tl_term_b0413_8_rib2 | 8 GTP C10H12N5O14P3 + 16 H2O + tl_term_b0413_8_rib_cplx → 8 EF-G.GDP + 8 EF-Tu.GDP + 8 RF1_mono_inact + 8 RF3_mono.GDP_inact + 8 Rrf_mono_inact + 8 asp1_tRNA + 8 b0413 [aa] + b0413_mRNA_2 + 8 GDP C10H12N5O11P2 + 24 H+ + 24 Phosphate + 8 rib_70 | several | - | - | -
tl_term_b0413_8_rib_RF2_1 | 8 RF2_mono + 8 RF3_mono.GDP + 8 Rrf_mono + rib_70_elo2_b0413_8_cplx ⇌ tl_term_b0413_8_rib_cplx2 | several | - | - | -
tl_term_b0413_8_rib_RF2_2 | 8 GTP C10H12N5O14P3 + 16 H2O + tl_term_b0413_8_rib_cplx2 → 8 EF-G.GDP + 8 EF-Tu.GDP + 8 RF2_mono_inact + 8 RF3_mono.GDP_inact + 8 Rrf_mono_inact + 8 asp1_tRNA + 8 b0413 [aa] + b0413_mRNA_2 + 8 GDP C10H12N5O11P2 + 24 H+ + 24 Phosphate + 8 rib_70 | several | - | - | -
tl_term_b0414_10_rib1 | 10 RF1_mono + 10 RF3_mono.GDP + 10 Rrf_mono + rib_70_elo2_b0414_10_cplx ⇌ tl_term_b0414_10_rib_cplx | several | - | - | -
tl_term_b0414_10_rib2 | 10 GTP C10H12N5O14P3 + 20 H2O + tl_term_b0414_10_rib_cplx → 10 EF-G.GDP + 10 EF-Tu.GDP + 10 RF1_mono_inact + 10 RF3_mono.GDP_inact + 10 Rrf_mono_inact + 10 ala1_tRNA + 10 b0414 [aa] + b0414_mRNA_2 + 10 GDP C10H12N5O11P2 + 30 H+ + 30 Phosphate + 10 rib_70 | several | - | - | -
tl_term_b0414_1_rib1 | RF1_mono + RF3_mono.GDP + Rrf_mono + rib_70_elo2_b0414_1_cplx ⇌ tl_term_b0414_1_rib_cplx | several | - | - | -
tl_term_b0414_1_rib2 | GTP C10H12N5O14P3 + 2 H2O + tl_term_b0414_1_rib_cplx → EF-G.GDP + EF-Tu.GDP + RF1_mono_inact + RF3_mono.GDP_inact + Rrf_mono_inact + ala1_tRNA + b0414 [aa] + b0414_mRNA_2 + GDP C10H12N5O11P2 + 3 H+ + 3 Phosphate + rib_70 | several | - | - | -
tl_term_b0414_21_rib1 | 21 RF1_mono + 21 RF3_mono.GDP + 21 Rrf_mono + rib_70_elo2_b0414_21_cplx ⇌ tl_term_b0414_21_rib_cplx | several | - | - | -
tl_term_b0414_21_rib2 | 21 GTP C10H12N5O14P3 + 42 H2O + tl_term_b0414_21_rib_cplx → 21 EF-G.GDP + 21 EF-Tu.GDP + 21 RF1_mono_inact + 21 RF3_mono.GDP_inact + 21 Rrf_mono_inact + 21 ala1_tRNA + 21 b0414 [aa] + b0414_mRNA_2 + 21 GDP C10H12N5O11P2 + 63 H+ + 63 Phosphate + 21 rib_70 | several | - | - | -
tl_term_b0415_1_rib1 | RF1_mono + RF3_mono.GDP + Rrf_mono + rib_70_elo2_b0415_1_cplx ⇌ tl_term_b0415_1_rib_cplx | several | - | - | -
tl_term_b0415_1_rib2 | GTP C10H12N5O14P3 + 2 H2O + tl_term_b0415_1_rib_cplx → EF-G.GDP + EF-Tu.GDP + RF1_mono_inact + RF3_mono.GDP_inact + Rrf_mono_inact + ala2_tRNA + b0415 [aa] + b0415_mRNA_2 + GDP C10H12N5O11P2 + 3 H+ + 3 Phosphate + rib_70 | several | - | - | -
tl_term_b0415_4_rib1 | 4 RF1_mono + 4 RF3_mono.GDP + 4 Rrf_mono + rib_70_elo2_b0415_4_cplx ⇌ tl_term_b0415_4_rib_cplx | several | - | - | -
tl_term_b0415_4_rib2 | 4 GTP C10H12N5O14P3 + 8 H2O + tl_term_b0415_4_rib_cplx → 4 EF-G.GDP + 4 EF-Tu.GDP + 4 RF1_mono_inact + 4 RF3_mono.GDP_inact + 4 Rrf_mono_inact + 4 ala2_tRNA + 4 b0415 [aa] + b0415_mRNA_2 + 4 GDP C10H12N5O11P2 + 12 H+ + 12 Phosphate + 4 rib_70 | several | - | - | -
tl_term_b0415_9_rib1 | 9 RF1_mono + 9 RF3_mono.GDP + 9 Rrf_mono + rib_70_elo2_b0415_9_cplx ⇌ tl_term_b0415_9_rib_cplx | several | - | - | -
tl_term_b0415_9_rib2 | 9 GTP C10H12N5O14P3 + 18 H2O + tl_term_b0415_9_rib_cplx → 9 EF-G.GDP + 9 EF-Tu.GDP + 9 RF1_mono_inact + 9 RF3_mono.GDP_inact + 9 Rrf_mono_inact + 9 ala2_tRNA + 9 b0415 [aa] + b0415_mRNA_2 + 9 GDP C10H12N5O11P2 + 27 H+ + 27 Phosphate + 9 rib_70 | several | - | - | -
tl_term_b0416_1_rib1 | RF1_mono + RF3_mono.GDP + Rrf_mono + rib_70_elo2_b0416_1_cplx ⇌ tl_term_b0416_1_rib_cplx | several | - | - | -
tl_term_b0416_1_rib2 | GTP C10H12N5O14P3 + 2 H2O + tl_term_b0416_1_rib_cplx → EF-G.GDP + EF-Tu.GDP + RF1_mono_inact + RF3_mono.GDP_inact + Rrf_mono_inact + b0416 [aa] + b0416_mRNA_2 + GDP C10H12N5O11P2 + 3 H+ + lys1_tRNA + 3 Phosphate + rib_70 | several | - | - | -
tl_term_b0416_4_rib1 | 4 RF1_mono + 4 RF3_mono.GDP + 4 Rrf_mono + rib_70_elo2_b0416_4_cplx ⇌ tl_term_b0416_4_rib_cplx | several | - | - | -
tl_term_b0416_4_rib2 | 4 GTP C10H12N5O14P3 + 8 H2O + tl_term_b0416_4_rib_cplx → 4 EF-G.GDP + 4 EF-Tu.GDP + 4 RF1_mono_inact + 4 RF3_mono.GDP_inact + 4 Rrf_mono_inact + 4 b0416 [aa] + b0416_mRNA_2 + 4 GDP C10H12N5O11P2 + 12 H+ + 4 lys1_tRNA + 12 Phosphate + 4 rib_70 | several | - | - | -
tl_term_b0416_8_rib1 | 8 RF1_mono + 8 RF3_mono.GDP + 8 Rrf_mono + rib_70_elo2_b0416_8_cplx ⇌ tl_term_b0416_8_rib_cplx | several | - | - | -
tl_term_b0416_8_rib2 | 8 GTP C10H12N5O14P3 + 16 H2O + tl_term_b0416_8_rib_cplx → 8 EF-G.GDP + 8 EF-Tu.GDP + 8 RF1_mono_inact + 8 RF3_mono.GDP_inact + 8 Rrf_mono_inact + 8 b0416 [aa] + b0416_mRNA_2 + 8 GDP C10H12N5O11P2 + 24 H+ + 8 lys1_tRNA + 24 Phosphate + 8 rib_70 | several | - | - | -
tl_term_b0423_14_rib1 | 14 RF1_mono + 14 RF3_mono.GDP + 14 Rrf_mono + rib_70_elo2_b0423_14_cplx ⇌ tl_term_b0423_14_rib_cplx | several | - | - | -
tl_term_b0423_14_rib2 | 14 GTP C10H12N5O14P3 + 28 H2O + tl_term_b0423_14_rib_cplx → 14 EF-G.GDP + 14 EF-Tu.GDP + 14 RF1_mono_inact + 14 RF3_mono.GDP_inact + 14 Rrf_mono_inact + 14 b0423 [aa] + b0423_mRNA_2 + 14 GDP C10H12N5O11P2 + 42 H+ + 42 Phosphate + 14 pro1_tRNA + 14 rib_70 | several | - | - | -
tl_term_b0423_14_rib_RF2_1 | 14 RF2_mono + 14 RF3_mono.GDP + 14 Rrf_mono + rib_70_elo2_b0423_14_cplx ⇌ tl_term_b0423_14_rib_cplx2 | several | - | - | -
tl_term_b0423_14_rib_RF2_2 | 14 GTP C10H12N5O14P3 + 28 H2O + tl_term_b0423_14_rib_cplx2 → 14 EF-G.GDP + 14 EF-Tu.GDP + 14 RF2_mono_inact + 14 RF3_mono.GDP_inact + 14 Rrf_mono_inact + 14 b0423 [aa] + b0423_mRNA_2 + 14 GDP C10H12N5O11P2 + 42 H+ + 42 Phosphate + 14 pro1_tRNA + 14 rib_70 | several | - | - | -
tl_term_b0423_1_rib1 | RF1_mono + RF3_mono.GDP + Rrf_mono + rib_70_elo2_b0423_1_cplx ⇌ tl_term_b0423_1_rib_cplx | several | - | - | -
tl_term_b0423_1_rib2 | GTP C10H12N5O14P3 + 2 H2O + tl_term_b0423_1_rib_cplx → EF-G.GDP + EF-Tu.GDP + RF1_mono_inact + RF3_mono.GDP_inact + Rrf_mono_inact + b0423 [aa] + b0423_mRNA_2 + GDP C10H12N5O11P2 + 3 H+ + 3 Phosphate + pro1_tRNA + rib_70 | several | - | - | -
tl_term_b0423_1_rib_RF2_1 | RF2_mono + RF3_mono.GDP + Rrf_mono + rib_70_elo2_b0423_1_cplx ⇌ tl_term_b0423_1_rib_cplx2 | several | - | - | -
tl_term_b0423_1_rib_RF2_2 | GTP C10H12N5O14P3 + 2 H2O + tl_term_b0423_1_rib_cplx2 → EF-G.GDP + EF-Tu.GDP + RF2_mono_inact + RF3_mono.GDP_inact + Rrf_mono_inact + b0423 [aa] + b0423_mRNA_2 + GDP C10H12N5O11P2 + 3 H+ + 3 Phosphate + pro1_tRNA + rib_70 | several | - | - | -
tl_term_b0423_28_rib1 | 28 RF1_mono + 28 RF3_mono.GDP + 28 Rrf_mono + rib_70_elo2_b0423_28_cplx ⇌ tl_term_b0423_28_rib_cplx | several | - | - | -
tl_term_b0423_28_rib2 | 28 GTP C10H12N5O14P3 + 56 H2O + tl_term_b0423_28_rib_cplx → 28 EF-G.GDP + 28 EF-Tu.GDP + 28 RF1_mono_inact + 28 RF3_mono.GDP_inact + 28 Rrf_mono_inact + 28 b0423 [aa] + b0423_mRNA_2 + 28 GDP C10H12N5O11P2 + 84 H+ + 84 Phosphate + 28 pro1_tRNA + 28 rib_70 | several | - | - | -
tl_term_b0423_28_rib_RF2_1 | 28 RF2_mono + 28 RF3_mono.GDP + 28 Rrf_mono + rib_70_elo2_b0423_28_cplx ⇌ tl_term_b0423_28_rib_cplx2 | several | - | - | -
tl_term_b0423_28_rib_RF2_2 | 28 GTP C10H12N5O14P3 + 56 H2O + tl_term_b0423_28_rib_cplx2 → 28 EF-G.GDP + 28 EF-Tu.GDP + 28 RF2_mono_inact + 28 RF3_mono.GDP_inact + 28 Rrf_mono_inact + 28 b0423 [aa] + b0423_mRNA_2 + 28 GDP C10H12N5O11P2 + 84 H+ + 84 Phosphate + 28 pro1_tRNA + 28 rib_70 | several | - | - | -
tl_term_b0428_17_rib1 | 17 RF1_mono + 17 RF3_mono.GDP + 17 Rrf_mono + rib_70_elo2_b0428_17_cplx ⇌ tl_term_b0428_17_rib_cplx | several | - | - | -
tl_term_b0428_17_rib2 | 17 GTP C10H12N5O14P3 + 34 H2O + tl_term_b0428_17_rib_cplx → 17 EF-G.GDP + 17 EF-Tu.GDP + 17 RF1_mono_inact + 17 RF3_mono.GDP_inact + 17 Rrf_mono_inact + 17 b0428 [aa] + b0428_mRNA_2 + 17 GDP C10H12N5O11P2 + 51 H+ + 51 Phosphate + 17 rib_70 + 17 trpT_tRNA | several | - | - | -
b0428_CONV2 | b0428_mRNA_2 → b0428_mRNA_1 | several | - | - | -
tl_term_b0428_17_rib_RF2_1 | 17 RF2_mono + 17 RF3_mono.GDP + 17 Rrf_mono + rib_70_elo2_b0428_17_cplx ⇌ tl_term_b0428_17_rib_cplx2 | several | - | - | -
tl_term_b0428_17_rib_RF2_2 | 17 GTP C10H12N5O14P3 + 34 H2O + tl_term_b0428_17_rib_cplx2 → 17 EF-G.GDP + 17 EF-Tu.GDP + 17 RF2_mono_inact + 17 RF3_mono.GDP_inact + 17 Rrf_mono_inact + 17 b0428 [aa] + b0428_mRNA_2 + 17 GDP C10H12N5O11P2 + 51 H+ + 51 Phosphate + 17 rib_70 + 17 trpT_tRNA | several | - | - | -
tl_term_b0428_1_rib1 | RF1_mono + RF3_mono.GDP + Rrf_mono + rib_70_elo2_b0428_1_cplx ⇌ tl_term_b0428_1_rib_cplx | several | - | - | -
tl_term_b0428_1_rib2 | GTP C10H12N5O14P3 + 2 H2O + tl_term_b0428_1_rib_cplx → EF-G.GDP + EF-Tu.GDP + RF1_mono_inact + RF3_mono.GDP_inact + Rrf_mono_inact + b0428 [aa] + b0428_mRNA_2 + GDP C10H12N5O11P2 + 3 H+ + 3 Phosphate + rib_70 + trpT_tRNA | several | - | - | -
tl_term_b0428_1_rib_RF2_1 | RF2_mono + RF3_mono.GDP + Rrf_mono + rib_70_elo2_b0428_1_cplx ⇌ tl_term_b0428_1_rib_cplx2 | several | - | - | -
tl_term_b0428_1_rib_RF2_2 | GTP C10H12N5O14P3 + 2 H2O + tl_term_b0428_1_rib_cplx2 → EF-G.GDP + EF-Tu.GDP + RF2_mono_inact + RF3_mono.GDP_inact + Rrf_mono_inact + b0428 [aa] + b0428_mRNA_2 + GDP C10H12N5O11P2 + 3 H+ + 3 Phosphate + rib_70 + trpT_tRNA | several | - | - | -
tl_term_b0428_8_rib1 | 8 RF1_mono + 8 RF3_mono.GDP + 8 Rrf_mono + rib_70_elo2_b0428_8_cplx ⇌ tl_term_b0428_8_rib_cplx | several | - | - | -
tl_term_b0428_8_rib2 | 8 GTP C10H12N5O14P3 + 16 H2O + tl_term_b0428_8_rib_cplx → 8 EF-G.GDP + 8 EF-Tu.GDP + 8 RF1_mono_inact + 8 RF3_mono.GDP_inact + 8 Rrf_mono_inact + 8 b0428 [aa] + b0428_mRNA_2 + 8 GDP C10H12N5O11P2 + 24 H+ + 24 Phosphate + 8 rib_70 + 8 trpT_tRNA | several | - | - | -
tl_term_b0428_8_rib_RF2_1 | 8 RF2_mono + 8 RF3_mono.GDP + 8 Rrf_mono + rib_70_elo2_b0428_8_cplx ⇌ tl_term_b0428_8_rib_cplx2 | several | - | - | -
tl_term_b0428_8_rib_RF2_2 | 8 GTP C10H12N5O14P3 + 16 H2O + tl_term_b0428_8_rib_cplx2 → 8 EF-G.GDP + 8 EF-Tu.GDP + 8 RF2_mono_inact + 8 RF3_mono.GDP_inact + 8 Rrf_mono_inact + 8 b0428 [aa] + b0428_mRNA_2 + 8 GDP C10H12N5O11P2 + 24 H+ + 24 Phosphate + 8 rib_70 + 8 trpT_tRNA | several | - | - | -
tl_term_b0429_1_rib1 | RF1_mono + RF3_mono.GDP + Rrf_mono + rib_70_elo2_b0429_1_cplx ⇌ tl_term_b0429_1_rib_cplx | several | - | - | -
tl_term_b0429_1_rib2 | GTP C10H12N5O14P3 + 2 H2O + tl_term_b0429_1_rib_cplx → EF-G.GDP + EF-Tu.GDP + RF1_mono_inact + RF3_mono.GDP_inact + Rrf_mono_inact + b0429 [aa] + b0429_mRNA_2 + GDP C10H12N5O11P2 + 3 H+ + hisR_tRNA + 3 Phosphate + rib_70 | several | - | - | -
b0429_CONV2 | b0429_mRNA_2 → b0429_mRNA_1 | several | - | - | -
tl_term_b0429_1_rib_RF2_1 | RF2_mono + RF3_mono.GDP + Rrf_mono + rib_70_elo2_b0429_1_cplx ⇌ tl_term_b0429_1_rib_cplx2 | several | - | - | -
tl_term_b0429_1_rib_RF2_2 | GTP C10H12N5O14P3 + 2 H2O + tl_term_b0429_1_rib_cplx2 → EF-G.GDP + EF-Tu.GDP + RF2_mono_inact + RF3_mono.GDP_inact + Rrf_mono_inact + b0429 [aa] + b0429_mRNA_2 + GDP C10H12N5O11P2 + 3 H+ + hisR_tRNA + 3 Phosphate + rib_70 | several | - | - | -
tl_term_b0429_3_rib1 | 3 RF1_mono + 3 RF3_mono.GDP + 3 Rrf_mono + rib_70_elo2_b0429_3_cplx ⇌ tl_term_b0429_3_rib_cplx | several | - | - | -
tl_term_b0429_3_rib2 | 3 GTP C10H12N5O14P3 + 6 H2O + tl_term_b0429_3_rib_cplx → 3 EF-G.GDP + 3 EF-Tu.GDP + 3 RF1_mono_inact + 3 RF3_mono.GDP_inact + 3 Rrf_mono_inact + 3 b0429 [aa] + b0429_mRNA_2 + 3 GDP C10H12N5O11P2 + 9 H+ + 3 hisR_tRNA + 9 Phosphate + 3 rib_70 | several | - | - | -
tl_term_b0429_3_rib_RF2_1 | 3 RF2_mono + 3 RF3_mono.GDP + 3 Rrf_mono + rib_70_elo2_b0429_3_cplx ⇌ tl_term_b0429_3_rib_cplx2 | several | - | - | -
tl_term_b0429_3_rib_RF2_2 | 3 GTP C10H12N5O14P3 + 6 H2O + tl_term_b0429_3_rib_cplx2 → 3 EF-G.GDP + 3 EF-Tu.GDP + 3 RF2_mono_inact + 3 RF3_mono.GDP_inact + 3 Rrf_mono_inact + 3 b0429 [aa] + b0429_mRNA_2 + 3 GDP C10H12N5O11P2 + 9 H+ + 3 hisR_tRNA + 9 Phosphate + 3 rib_70 | several | - | - | -
tl_term_b0429_6_rib1 | 6 RF1_mono + 6 RF3_mono.GDP + 6 Rrf_mono + rib_70_elo2_b0429_6_cplx ⇌ tl_term_b0429_6_rib_cplx | several | - | - | -
tl_term_b0429_6_rib2 | 6 GTP C10H12N5O14P3 + 12 H2O + tl_term_b0429_6_rib_cplx → 6 EF-G.GDP + 6 EF-Tu.GDP + 6 RF1_mono_inact + 6 RF3_mono.GDP_inact + 6 Rrf_mono_inact + 6 b0429 [aa] + b0429_mRNA_2 + 6 GDP C10H12N5O11P2 + 18 H+ + 6 hisR_tRNA + 18 Phosphate + 6 rib_70 | several | - | - | -
tl_term_b0429_6_rib_RF2_1 | 6 RF2_mono + 6 RF3_mono.GDP + 6 Rrf_mono + rib_70_elo2_b0429_6_cplx ⇌ tl_term_b0429_6_rib_cplx2 | several | - | - | -
tl_term_b0429_6_rib_RF2_2 | 6 GTP C10H12N5O14P3 + 12 H2O + tl_term_b0429_6_rib_cplx2 → 6 EF-G.GDP + 6 EF-Tu.GDP + 6 RF2_mono_inact + 6 RF3_mono.GDP_inact + 6 Rrf_mono_inact + 6 b0429 [aa] + b0429_mRNA_2 + 6 GDP C10H12N5O11P2 + 18 H+ + 6 hisR_tRNA + 18 Phosphate + 6 rib_70 | several | - | - | -
tl_term_b0430_12_rib1 | 12 RF1_mono + 12 RF3_mono.GDP + 12 Rrf_mono + rib_70_elo2_b0430_12_cplx ⇌ tl_term_b0430_12_rib_cplx | several | - | - | -
tl_term_b0430_12_rib2 | 12 GTP C10H12N5O14P3 + 24 H2O + tl_term_b0430_12_rib_cplx → 12 EF-G.GDP + 12 EF-Tu.GDP + 12 RF1_mono_inact + 12 RF3_mono.GDP_inact + 12 Rrf_mono_inact + 12 b0430 [aa] + b0430_mRNA_2 + 12 GDP C10H12N5O11P2 + 36 H+ + 12 met1_tRNA + 36 Phosphate + 12 rib_70 | several | - | - | -
b0430_CONV2 | b0430_mRNA_2 → b0430_mRNA_1 | several | - | - | -
tl_term_b0430_12_rib_RF2_1 | 12 RF2_mono + 12 RF3_mono.GDP + 12 Rrf_mono + rib_70_elo2_b0430_12_cplx ⇌ tl_term_b0430_12_rib_cplx2 | several | - | - | -
tl_term_b0430_12_rib_RF2_2 | 12 GTP C10H12N5O14P3 + 24 H2O + tl_term_b0430_12_rib_cplx2 → 12 EF-G.GDP + 12 EF-Tu.GDP + 12 RF2_mono_inact + 12 RF3_mono.GDP_inact + 12 Rrf_mono_inact + 12 b0430 [aa] + b0430_mRNA_2 + 12 GDP C10H12N5O11P2 + 36 H+ + 12 met1_tRNA + 36 Phosphate + 12 rib_70 | several | - | - | -
tl_term_b0430_1_rib1 | RF1_mono + RF3_mono.GDP + Rrf_mono + rib_70_elo2_b0430_1_cplx ⇌ tl_term_b0430_1_rib_cplx | several | - | - | -
tl_term_b0430_1_rib2 | GTP C10H12N5O14P3 + 2 H2O + tl_term_b0430_1_rib_cplx → EF-G.GDP + EF-Tu.GDP + RF1_mono_inact + RF3_mono.GDP_inact + Rrf_mono_inact + b0430 [aa] + b0430_mRNA_2 + GDP C10H12N5O11P2 + 3 H+ + met1_tRNA + 3 Phosphate + rib_70 | several | - | - | -
tl_term_b0430_1_rib_RF2_1 | RF2_mono + RF3_mono.GDP + Rrf_mono + rib_70_elo2_b0430_1_cplx ⇌ tl_term_b0430_1_rib_cplx2 | several | - | - | -
tl_term_b0430_1_rib_RF2_2 | GTP C10H12N5O14P3 + 2 H2O + tl_term_b0430_1_rib_cplx2 → EF-G.GDP + EF-Tu.GDP + RF2_mono_inact + RF3_mono.GDP_inact + Rrf_mono_inact + b0430 [aa] + b0430_mRNA_2 + GDP C10H12N5O11P2 + 3 H+ + met1_tRNA + 3 Phosphate + rib_70 | several | - | - | -
tl_term_b0430_6_rib1 | 6 RF1_mono + 6 RF3_mono.GDP + 6 Rrf_mono + rib_70_elo2_b0430_6_cplx ⇌ tl_term_b0430_6_rib_cplx | several | - | - | -
tl_term_b0430_6_rib2 | 6 GTP C10H12N5O14P3 + 12 H2O + tl_term_b0430_6_rib_cplx → 6 EF-G.GDP + 6 EF-Tu.GDP + 6 RF1_mono_inact + 6 RF3_mono.GDP_inact + 6 Rrf_mono_inact + 6 b0430 [aa] + b0430_mRNA_2 + 6 GDP C10H12N5O11P2 + 18 H+ + 6 met1_tRNA + 18 Phosphate + 6 rib_70 | several | - | - | -
tl_term_b0430_6_rib_RF2_1 | 6 RF2_mono + 6 RF3_mono.GDP + 6 Rrf_mono + rib_70_elo2_b0430_6_cplx ⇌ tl_term_b0430_6_rib_cplx2 | several | - | - | -
tl_term_b0430_6_rib_RF2_2 | 6 GTP C10H12N5O14P3 + 12 H2O + tl_term_b0430_6_rib_cplx2 → 6 EF-G.GDP + 6 EF-Tu.GDP + 6 RF2_mono_inact + 6 RF3_mono.GDP_inact + 6 Rrf_mono_inact + 6 b0430 [aa] + b0430_mRNA_2 + 6 GDP C10H12N5O11P2 + 18 H+ + 6 met1_tRNA + 18 Phosphate + 6 rib_70 | several | - | - | -
tl_term_b0431_19_rib1 | 19 RF1_mono + 19 RF3_mono.GDP + 19 Rrf_mono + rib_70_elo2_b0431_19_cplx ⇌ tl_term_b0431_19_rib_cplx | several | - | - | -
tl_term_b0431_19_rib2 | 19 GTP C10H12N5O14P3 + 38 H2O + tl_term_b0431_19_rib_cplx → 19 EF-G.GDP + 19 EF-Tu.GDP + 19 RF1_mono_inact + 19 RF3_mono.GDP_inact + 19 Rrf_mono_inact + 19 asn1_tRNA + 19 b0431 [aa] + b0431_mRNA_2 + 19 GDP C10H12N5O11P2 + 57 H+ + 57 Phosphate + 19 rib_70 | several | - | - | -
b0431_CONV2 | b0431_mRNA_2 → b0431_mRNA_1 | several | - | - | -
tl_term_b0431_1_rib1 | RF1_mono + RF3_mono.GDP + Rrf_mono + rib_70_elo2_b0431_1_cplx ⇌ tl_term_b0431_1_rib_cplx | several | - | - | -
tl_term_b0431_1_rib2 | GTP C10H12N5O14P3 + 2 H2O + tl_term_b0431_1_rib_cplx → EF-G.GDP + EF-Tu.GDP + RF1_mono_inact + RF3_mono.GDP_inact + Rrf_mono_inact + asn1_tRNA + b0431 [aa] + b0431_mRNA_2 + GDP C10H12N5O11P2 + 3 H+ + 3 Phosphate + rib_70 | several | - | - | -
tl_term_b0431_39_rib1 | 39 RF1_mono + 39 RF3_mono.GDP + 39 Rrf_mono + rib_70_elo2_b0431_39_cplx ⇌ tl_term_b0431_39_rib_cplx | several | - | - | -
tl_term_b0431_39_rib2 | 39 GTP C10H12N5O14P3 + 78 H2O + tl_term_b0431_39_rib_cplx → 39 EF-G.GDP + 39 EF-Tu.GDP + 39 RF1_mono_inact + 39 RF3_mono.GDP_inact + 39 Rrf_mono_inact + 39 asn1_tRNA + 39 b0431 [aa] + b0431_mRNA_2 + 39 GDP C10H12N5O11P2 + 117 H+ + 117 Phosphate + 39 rib_70 | several | - | - | -
tl_term_b0432_18_rib1 | 18 RF1_mono + 18 RF3_mono.GDP + 18 Rrf_mono + rib_70_elo2_b0432_18_cplx ⇌ tl_term_b0432_18_rib_cplx | several | - | - | -
tl_term_b0432_18_rib2 | 18 GTP C10H12N5O14P3 + 36 H2O + tl_term_b0432_18_rib_cplx → 18 EF-G.GDP + 18 EF-Tu.GDP + 18 RF1_mono_inact + 18 RF3_mono.GDP_inact + 18 Rrf_mono_inact + 18 b0432 [aa] + b0432_mRNA_2 + 18 GDP C10H12N5O11P2 + 54 H+ + 18 hisR_tRNA + 54 Phosphate + 18 rib_70 | several | - | - | -
b0432_CONV2 | b0432_mRNA_2 → b0432_mRNA_1 | several | - | - | -
tl_term_b0432_18_rib_RF2_1 | 18 RF2_mono + 18 RF3_mono.GDP + 18 Rrf_mono + rib_70_elo2_b0432_18_cplx ⇌ tl_term_b0432_18_rib_cplx2 | several | - | - | -
tl_term_b0432_18_rib_RF2_2 | 18 GTP C10H12N5O14P3 + 36 H2O + tl_term_b0432_18_rib_cplx2 → 18 EF-G.GDP + 18 EF-Tu.GDP + 18 RF2_mono_inact + 18 RF3_mono.GDP_inact + 18 Rrf_mono_inact + 18 b0432 [aa] + b0432_mRNA_2 + 18 GDP C10H12N5O11P2 + 54 H+ + 18 hisR_tRNA + 54 Phosphate + 18 rib_70 | several | - | - | -